One subsystem of AGORA2 Bacillus cereus BAG1X1 1, a genome-scale metabolic model of Bacillus cereus BAG1X1 1, version 2.01: 18 reactions and 37 genes.

1. Allulose 6-phosphate epimerase, EC 5.1.3, 5.1.3.-
   Allulose 6-phosphate <-> D-Fructose 6-phosphate  (cytosol)
   Genes: ICC_RS24420

2. ADP:D-fructose-6-phosphate 1-phosphotransferase
   ADP + D-Fructose 6-phosphate <-> AMP + D-Fructose 1,6-bisphosphate + H+  (cytosol)
   Genes: ICC_RS27790 or WP_016083522.1

3. ITP:D-fructose-6-phosphate 1-phosphotransferase
   D-Fructose 6-phosphate + ITP(3-) <-> D-Fructose 1,6-bisphosphate + H+ + IDP(3-)  (cytosol)
   Genes: ICC_RS00320 or ICC_RS00315 or WP_016079531.1

4. Mannose-6-Phosphate Isomerase, EC 5.3.1.8
   D-Mannose 6-phosphate <-> D-Fructose 6-phosphate  (cytosol)
   Genes: ICC_RS12720 or ICC_RS16935 or ICC_RS11620 or ICC_RS27150

5. UTP:D-Fructose-6-Phosphate 1-Phosphotransferase
   D-Fructose 6-phosphate + UTP -> D-Fructose 1,6-bisphosphate + H+ + UDP  (cytosol)
   Genes: WP_016079531.1 or ICC_RS00315 or ICC_RS00320

6. ATP:erythritol 4-phosphotransferase
   ATP + Erythritol <-> ADP + D-Erythritol 4-phosphate  (cytosol)
   Genes: ICC_RS22315 or WP_016082604.1

7. D-Fructose 1-Phosphate D-Glyceraldehyde-3-Phosphate-Lyase, EC 4.1.2.13
   D-Fructose 1-phosphate <-> Dihydroxyacetone phosphate + D-Glyceraldehyde  (cytosol)
   Genes: ICC_RS01190

8. Triokinase, EC 2.7.1.28
   ATP + D-Glyceraldehyde -> ADP + Glyceraldehyde 3-phosphate + H+  (cytosol)
   Genes: ICC_RS16275 or ICC_RS29420 or ICC_RS20650 or ICC_RS14255 or ICC_RS23410 or ICC_RS31095 or WP_016084013.1

9. Fructose-2, 6-Bisphosphate 2-Phosphatase, EC 3.1.3.46
   beta-D-fructofuranose 2,6-bisphosphate(4-) + H2O -> D-Fructose 6-phosphate + phosphate  (cytosol)
   Genes: ICC_RS12120 or ICC_RS07145

10. Fucokinase, EC 2.7.1.52
   ATP + L-fucose -> ADP + L-Fucose 1-phosphate + H+  (cytosol)
   Genes: ICC_RS09180 or WP_016080599.1

11. L-fucose:NAD+ 1-oxidoreductase
   L-fucose + NAD+ <-> L-Fucono-1,5-lactone + H+ + NADH  (cytosol)
   Genes: WP_016080844.1 or WP_016079933.1 or WP_016083023.1 or WP_016080377.1 or WP_016081254.1

12. mannose-1-phosphate guanylyltransferase, EC 2.7.7.13
   GTP + H+ + D-Mannose 1-phosphate -> GDP-alpha-D-mannose(2-) + Diphosphate  (cytosol)
   Genes: ICC_RS06310 or ICC_RS06310

13. Phosphomannomutase, EC 5.4.2.8
   D-Mannose 1-phosphate <-> D-Mannose 6-phosphate  (cytosol)
   Genes: ICC_RS06310

14. D-Sorbitol Dehydrogenase (D-Fructose Producing), EC 1.1.1.14, 1.1.1.15
   NAD+ + D-glucitol -> D-Fructose + H+ + NADH  (cytosol)
   Genes: ICC_RS25105

15. Hexokinase (D-Fructose:ATP), EC 2.7.1.1, 2.7.1.4
   ATP + D-Fructose -> ADP + D-Fructose 6-phosphate + H+  (cytosol)

16. xylose isomerase, EC 5.3.1.5
   D-glucose <-> D-Fructose  (cytosol)
   Genes: ICC_RS03255 or WP_016079893.1

17. salicylaldehyde:NAD+ oxidoreductase
   H2O + NAD+ + Salicylaldehyde <-> 2 H+ + NADH + Salicylic acid, o-Hydroxybenzoic acid  (cytosol)
   Genes: ICC_RS15675 or ICC_RS08750 or WP_016080543.1 or WP_016081670.1

18. UTP:D-Tagatose 6-phosphate 1-phosphotransferase
   D-Tagatose 6-phosphate + UTP <-> H+ + D-Tagatose 1,6-biphosphate + UDP  (cytosol)
   Genes: WP_016079531.1 or ICC_RS00320 or ICC_RS00315

Subsystem: Fructose and mannose metabolism